Purine synthesis in Salmonella enterica subsp enterica serovar 4512i str CVM23701
Subsystem of AGORA2 Salmonella enterica subsp enterica serovar 4512i str CVM23701, a genome-scale metabolic model of Salmonella enterica subsp enterica serovar 4512i str CVM23701, version 2.01. It holds 12 reactions and 19 genes.

1. adenylsuccinate lyase, EC 4.3.2.2
   N6-(1,2-Dicarboxyethyl)-AMP <=> AMP + Fumarate  (cytosol)
   Genes: (WP_000423763.1 or SE451236_RS12145) or (WP_000423763.1 or SE451236_RS12145)
   Rhea 16856; KEGG R01083; MetaNetX MNXR95493

2. adenylosuccinate lyase, EC 4.3.2.2
   (S)-2-[5-Amino-1-(5-phospho-D-ribosyl)imidazole-4-carboxamido]succinate <=> 5-Amino-1-(5-Phospho-D-ribosyl)imidazole-4-carboxamide + Fumarate  (cytosol)
   Genes: (SE451236_RS12145 or WP_000423763.1) or (SE451236_RS12145 or WP_000423763.1)
   MetaNetX MNXR95494

3. Phosphoribosylaminoimidazolecarboxamide Formyltransferase, EC 2.1.2.3
   10-Formyltetrahydrofolate + 5-Amino-1-(5-Phospho-D-ribosyl)imidazole-4-carboxamide <=> 5-Formamido-1-(5-phospho-D-ribosyl)imidazole-4-carboxamide + 5,6,7,8-Tetrahydrofolate  (cytosol)
   Genes: SE451236_RS00020 and SE451236_RS00020
   Rhea 22195; KEGG R04560; MetaNetX MNXR95639

4. IMP Cyclohydrolase, EC 2.1.2.3, 3.5.4.10
   H2O + IMP <=> 5-Formamido-1-(5-phospho-D-ribosyl)imidazole-4-carboxamide  (cytosol)
   Genes: SE451236_RS00020 and SE451236_RS00020
   Rhea 18448; KEGG R01127; MetaNetX MNXR100783

5. Glutamine Phosphoribosyldiphosphate Amidotransferase, EC 2.4.2.14
   L-glutamine + H2O + 5-Phospho-alpha-D-ribose 1-diphosphate => L-glutamate + Diphosphate + 5-Phospho-beta-D-ribosylamine  (cytosol)
   Genes: (WP_000334204.1 or SE451236_RS18180) or SE451236_RS14685
   Rhea 14908; KEGG R01072; MetaNetX MNXR100287

6. phosphoribosylglycinamide synthetase, EC 6.3.4.13
   ATP + Glycine + 5-Phospho-beta-D-ribosylamine => ADP + N1-(5-Phospho-D-ribosyl)glycinamide + H+ + phosphate  (cytosol)
   Genes: WP_000866767.1 or SE451236_RS00025
   MetaNetX MNXR69784

7. phosphoribosylglycinamide formyltransferase, irreversible, EC 2.1.2.2
   10-Formyltetrahydrofolate + N1-(5-Phospho-D-ribosyl)glycinamide => N2-Formyl-N1-(5-phospho-D-ribosyl)glycinamide + H+ + 5,6,7,8-Tetrahydrofolate  (cytosol)
   Genes: (SE451236_RS18890 or WP_001028593.1) or (WP_001028593.1 or SE451236_RS18890)
   MetaNetX MNXR2551

8. Phosphoribosylformylglycinamidine Synthase, EC 6.3.5.3
   ATP + N2-Formyl-N1-(5-phospho-D-ribosyl)glycinamide + L-glutamine + H2O => ADP + 2-(Formamido)-N1-(5-phospho-D-ribosyl)acetamidine + L-glutamate + H+ + phosphate  (cytosol)
   Genes: SE451236_RS19205 and SE451236_RS19205 and unknown gene
   MetaNetX MNXR103165

9. phosphoribosylaminoimidazole synthase, EC 6.3.3.1
   ATP + 2-(Formamido)-N1-(5-phospho-D-ribosyl)acetamidine => ADP + 5-amino-1-(5-phospho-D-ribosyl)imidazole + 2 H+ + phosphate  (cytosol)
   Genes: (SE451236_RS18885 or SE451236_RS24520 or WP_000130477.1) or (SE451236_RS18885 or SE451236_RS24520 or WP_000130477.1)
   MetaNetX MNXR103157

10. Phosphoribosylaminoimidazole carboxylase, EC 4.1.1.21
   5-amino-1-(5-phospho-D-ribosyl)imidazole + ATP + Bicarbonate => 5-amino-1-(5-phospho-D-ribosyl)imidazole-4-carboxylate + ADP + H+ + phosphate  (cytosol)
   Genes: SE451236_RS08760 and SE451236_RS08765
   MetaNetX MNXR79878

11. phosphoribosylaminoimidazolesuccinocarboxamide synthase, EC 6.3.2.6
   5-amino-1-(5-phospho-D-ribosyl)imidazole-4-carboxylate + L-aspartate + ATP => (S)-2-[5-Amino-1-(5-phospho-D-ribosyl)imidazole-4-carboxamido]succinate + ADP + H+ + phosphate  (cytosol)
   Genes: SE451236_RS18825 or (WP_000130477.1 or SE451236_RS24520 or SE451236_RS18885)
   MetaNetX MNXR103158

12. GAR transformylase-T, EC 2.1.2.-
   ATP + Formate + N1-(5-Phospho-D-ribosyl)glycinamide => ADP + N2-Formyl-N1-(5-phospho-D-ribosyl)glycinamide + H+ + phosphate  (cytosol)
   Genes: WP_000173431.1 or SE451236_RS15490
   MetaNetX MNXR2552

Genes: WP_000423763.1, SE451236_RS12145, SE451236_RS00020, SE451236_RS08760, SE451236_RS08765, SE451236_RS18890, WP_001028593.1, WP_000173431.1, SE451236_RS15490, WP_000334204.1, SE451236_RS18180, SE451236_RS14685, WP_000866767.1, SE451236_RS00025, SE451236_RS18885, SE451236_RS24520, WP_000130477.1, SE451236_RS18825, SE451236_RS19205